Pathway: Metabolic pathways - Actinobacillus genomosp. 1 (part 2 of 7)
KEGG pathway agp01100
Organism: Actinobacillus genomosp. 1 (Prokaryotes > Bacteria > other Gammaproteobacteria > Actinobacillus)
The steps and any description are KEGG's general ones. This genome's genes are matched to them by orthology.

## Lysine biosynthesis, succinyl-DAP pathway, aspartate => lysine (module M00016, complete in this genome)
9. meso-2,6-Diaminoheptanedioate <=> L-Lysine. meso-2,6-Diaminoheptanedioate <=> L-Lysine + CO2 (R00451, EC 4.1.1.20). Catalysed by diaminopimelate decarboxylase: lysA (NYR63_08175).

## Heme biosynthesis, plants and bacteria, glutamate => heme (module M00121, complete in this genome)
1. L-Glutamate <=> L-Glutamyl-tRNA(Glu). tRNA(Glu) + L-Glutamate + ATP <=> L-Glutamyl-tRNA(Glu) + Diphosphate + AMP (R05578, EC 6.1.1.17). Catalysed by glutamyl-tRNA synthetase: gltX (NYR63_06725).
2. L-Glutamyl-tRNA(Glu) <=> (S)-4-Amino-5-oxopentanoate. L-Glutamyl-tRNA(Glu) + NADPH + H+ <=> (S)-4-Amino-5-oxopentanoate + tRNA(Glu) + NADP+ (R04109, EC 1.2.1.70). Catalysed by glutamyl-tRNA reductase: hemA (NYR63_02195).
3. (S)-4-Amino-5-oxopentanoate <=> 5-Aminolevulinate. 5-Aminolevulinate <=> (S)-4-Amino-5-oxopentanoate (R02272, EC 5.4.3.8). Catalysed by glutamate-1-semialdehyde 2,1-aminomutase: hemL (NYR63_08375).
4. 5-Aminolevulinate <=> Porphobilinogen. 2 5-Aminolevulinate <=> Porphobilinogen + 2 H2O (R00036, EC 4.2.1.24). Catalysed by porphobilinogen synthase: hemB (NYR63_10940).
5. Porphobilinogen <=> Hydroxymethylbilane. 4 Porphobilinogen + H2O <=> Hydroxymethylbilane + 4 Ammonia (R00084, EC 2.5.1.61). Catalysed by hydroxymethylbilane synthase: hemC (NYR63_05305).
6. Hydroxymethylbilane <=> Uroporphyrinogen III. Hydroxymethylbilane <=> Uroporphyrinogen III + H2O (R03165, EC 4.2.1.75). Catalysed by uroporphyrinogen-III synthase: NYR63_05300.
7. Uroporphyrinogen III <=> Coproporphyrinogen III. Uroporphyrinogen III <=> Coproporphyrinogen III + 4 CO2 (R03197, EC 4.1.1.37). Catalysed by uroporphyrinogen decarboxylase: hemE (NYR63_00585).
8. Coproporphyrinogen III <=> Protoporphyrinogen IX. Coproporphyrinogen III + 2 S-Adenosyl-L-methionine <=> Protoporphyrinogen IX + 2 CO2 + 2 L-Methionine + 2 5'-Deoxyadenosine (R06895, EC 1.3.98.3). Catalysed by oxygen-independent coproporphyrinogen III oxidase: hemN (NYR63_05095).
9. Protoporphyrinogen IX <=> Protoporphyrin. Protoporphyrinogen IX + 3 Quinone <=> Protoporphyrin + 3 Hydroquinone (R09489, EC 1.3.5.3). Catalysed by menaquinone-dependent protoporphyrinogen oxidase: hemG (NYR63_08570).
10. Protoporphyrin <=> Heme. Protoporphyrin + Fe2+ <=> Heme + 2 H+ (R00310, EC 4.98.1.1). Catalysed by protoporphyrin/coproporphyrin ferrochelatase: hemH (NYR63_10700).

## Pimeloyl-ACP biosynthesis, BioC-BioH pathway, malonyl-ACP => pimeloyl-ACP (module M00572, complete in this genome)
1. Malonyl-[acyl-carrier protein] <=> Malonyl-[acp] methyl ester. S-Adenosyl-L-methionine + Malonyl-[acyl-carrier protein] <=> S-Adenosyl-L-homocysteine + Malonyl-[acp] methyl ester (R09543, EC 2.1.1.197). Catalysed by malonyl-CoA O-methyltransferase: bioC (NYR63_05030).
2. Malonyl-[acp] methyl ester <=> 3-Ketoglutaryl-[acp] methyl ester. Malonyl-[acp] methyl ester + Malonyl-[acyl-carrier protein] <=> 3-Ketoglutaryl-[acp] methyl ester + CO2 + Acyl-carrier protein (R10115, EC 2.3.1.179, 2.3.1.41). Catalysed by 3-oxoacyl-[acyl-carrier-protein] synthase I: fabB, NYR63_09275, NYR63_09370; 3-oxoacyl-[acyl-carrier-protein] synthase II: NYR63_09290.
3. 3-Ketoglutaryl-[acp] methyl ester <=> 3-Hydroxyglutaryl-[acp] methyl ester. 3-Ketoglutaryl-[acp] methyl ester + NADPH + H+ <=> 3-Hydroxyglutaryl-[acp] methyl ester + NADP+ (R10116, EC 1.1.1.100). Catalysed by 3-oxoacyl-[acyl-carrier protein] reductase: fabG.
4. 3-Hydroxyglutaryl-[acp] methyl ester <=> Enoylglutaryl-[acp] methyl ester. 3-Hydroxyglutaryl-[acp] methyl ester <=> Enoylglutaryl-[acp] methyl ester + H2O (R10117, EC 4.2.1.59). Catalysed by 3-hydroxyacyl-[acyl-carrier-protein] dehydratase: fabZ.
5. Enoylglutaryl-[acp] methyl ester <=> Glutaryl-[acp] methyl ester. Enoylglutaryl-[acp] methyl ester + NADPH + H+ <=> Glutaryl-[acp] methyl ester + NADP+ (R10118, EC 1.3.1.10). Catalysed by enoyl-[acyl-carrier protein] reductase I: NYR63_03860.
6. Glutaryl-[acp] methyl ester <=> 3-Ketopimeloyl-[acp] methyl ester. Glutaryl-[acp] methyl ester + Malonyl-[acyl-carrier protein] <=> 3-Ketopimeloyl-[acp] methyl ester + CO2 + Acyl-carrier protein (R10119, EC 2.3.1.179, 2.3.1.41). Catalysed by 3-oxoacyl-[acyl-carrier-protein] synthase I: fabB, NYR63_09275, NYR63_09370; 3-oxoacyl-[acyl-carrier-protein] synthase II: NYR63_09290.
7. 3-Ketopimeloyl-[acp] methyl ester <=> 3-Hydroxypimeloyl-[acp] methyl ester. 3-Ketopimeloyl-[acp] methyl ester + NADPH + H+ <=> 3-Hydroxypimeloyl-[acp] methyl ester + NADP+ (R10120, EC 1.1.1.100). Catalysed by 3-oxoacyl-[acyl-carrier protein] reductase: fabG.
8. 3-Hydroxypimeloyl-[acp] methyl ester <=> Enoylpimeloyl-[acp] methyl ester. 3-Hydroxypimeloyl-[acp] methyl ester <=> Enoylpimeloyl-[acp] methyl ester + H2O (R10121, EC 4.2.1.59). Catalysed by 3-hydroxyacyl-[acyl-carrier-protein] dehydratase: fabZ.
9. Enoylpimeloyl-[acp] methyl ester <=> Pimeloyl-[acyl-carrier protein] methyl ester. Enoylpimeloyl-[acp] methyl ester + NADPH + H+ <=> Pimeloyl-[acyl-carrier protein] methyl ester + NADP+ (R10122, EC 1.3.1.10). Catalysed by enoyl-[acyl-carrier protein] reductase I: NYR63_03860.
10. Pimeloyl-[acyl-carrier protein] methyl ester <=> Pimeloyl-[acyl-carrier protein]. Pimeloyl-[acyl-carrier protein] methyl ester + H2O <=> Pimeloyl-[acyl-carrier protein] + Methanol (R09725, EC 3.1.1.85). Catalysed by pimeloyl-[acyl-carrier protein] methyl ester esterase: NYR63_05035.

## Menaquinone biosynthesis, chorismate (+ polyprenyl-PP) => menaquinol (module M00116, complete in this genome)
1. Chorismate <=> Isochorismate (R01717, EC 5.4.4.2). Catalysed by menaquinone-specific isochorismate synthase: NYR63_01160.
2. Isochorismate <=> 2-Succinyl-5-enolpyruvyl-6-hydroxy-3-cyclohexene-1-carboxylate. Isochorismate + 2-Oxoglutarate <=> 2-Succinyl-5-enolpyruvyl-6-hydroxy-3-cyclohexene-1-carboxylate + CO2 (R08165, EC 2.2.1.9). Catalysed by 2-succinyl-5-enolpyruvyl-6-hydroxy-3-cyclohexene-1-carboxylate synthase: menD (NYR63_09620).
3. 2-Succinyl-5-enolpyruvyl-6-hydroxy-3-cyclohexene-1-carboxylate <=> (1R,6R)-6-Hydroxy-2-succinylcyclohexa-2,4-diene-1-carboxylate. 2-Succinyl-5-enolpyruvyl-6-hydroxy-3-cyclohexene-1-carboxylate <=> (1R,6R)-6-Hydroxy-2-succinylcyclohexa-2,4-diene-1-carboxylate + Pyruvate (R08166, EC 4.2.99.20). Catalysed by 2-succinyl-6-hydroxy-2,4-cyclohexadiene-1-carboxylate synthase: menH (NYR63_09615).
4. (1R,6R)-6-Hydroxy-2-succinylcyclohexa-2,4-diene-1-carboxylate <=> 2-Succinylbenzoate. 2-Succinylbenzoate + H2O <=> (1R,6R)-6-Hydroxy-2-succinylcyclohexa-2,4-diene-1-carboxylate (R04031, EC 4.2.1.113). Catalysed by o-succinylbenzoate synthase: menC (NYR63_01940).
5. 2-Succinylbenzoate <=> 2-Succinylbenzoyl-CoA. ATP + 2-Succinylbenzoate + CoA <=> AMP + Diphosphate + 2-Succinylbenzoyl-CoA (R04030, EC 6.2.1.26). Catalysed by o-succinylbenzoate---CoA ligase: menE (NYR63_03840).
6. 2-Succinylbenzoyl-CoA <=> 1,4-Dihydroxy-2-naphthoyl-CoA. 2-Succinylbenzoyl-CoA <=> 1,4-Dihydroxy-2-naphthoyl-CoA + H2O (R07263, EC 4.1.3.36). Catalysed by naphthoate synthase: menB (NYR63_10000).
7. 1,4-Dihydroxy-2-naphthoyl-CoA <=> 1,4-Dihydroxy-2-naphthoate. 1,4-Dihydroxy-2-naphthoyl-CoA + H2O <=> 1,4-Dihydroxy-2-naphthoate + CoA (R07262, EC 3.1.2.28). Catalysed by 1,4-dihydroxy-2-naphthoyl-CoA hydrolase: NYR63_07960.
8. 1,4-Dihydroxy-2-naphthoate + all-trans-Polyprenyl diphosphate <=> Demethylmenaquinol. all-trans-Polyprenyl diphosphate + 1,4-Dihydroxy-2-naphthoate <=> Demethylmenaquinol + Diphosphate + CO2 (R10757, EC 2.5.1.74). Catalysed by 1,4-dihydroxy-2-naphthoate polyprenyltransferase: NYR63_07640.
9. Demethylmenaquinol <=> Menaquinol. Demethylmenaquinol + S-Adenosyl-L-methionine <=> Menaquinol + S-Adenosyl-L-homocysteine (R09736, EC 2.1.1.163). Catalysed by demethylmenaquinone methyltransferase / 2-methoxy-6-polyprenyl-1,4-benzoquinol methylase: ubiE (NYR63_10910).

## Ubiquinone biosynthesis, prokaryotes, chorismate (+ polyprenyl-PP) => ubiquinol (module M00117, complete in this genome)
1. Chorismate <=> 4-Hydroxybenzoate. 4-Hydroxybenzoate + Pyruvate <=> Chorismate (R01302, EC 4.1.3.40). Catalysed by chorismate lyase: NYR63_10185.
2. 4-Hydroxybenzoate + all-trans-Polyprenyl diphosphate <=> 4-Hydroxy-3-polyprenylbenzoate. all-trans-Polyprenyl diphosphate + 4-Hydroxybenzoate <=> 4-Hydroxy-3-polyprenylbenzoate + Diphosphate (R05000, EC 2.5.1.39). Catalysed by 4-hydroxybenzoate polyprenyltransferase: ubiA (NYR63_04485).
3. 4-Hydroxy-3-polyprenylbenzoate <=> 2-Polyprenylphenol. 2-Polyprenylphenol + CO2 <=> 4-Hydroxy-3-polyprenylbenzoate (R04985, EC 4.1.1.98). Catalysed by 4-hydroxy-3-polyprenylbenzoate decarboxylase: ubiD (NYR63_07700); flavin prenyltransferase: NYR63_03745.
4. 2-Polyprenylphenol <=> 2-Polyprenyl-6-hydroxyphenol. 2-Polyprenylphenol + NADPH + H+ + Oxygen <=> 2-Polyprenyl-6-hydroxyphenol + NADP+ + H2O (R08768, EC 1.14.13.240). Catalysed by 2-polyprenylphenol 6-hydroxylase: NYR63_01840.
5. 2-Polyprenyl-6-hydroxyphenol <=> 2-Polyprenyl-6-methoxyphenol. 2-Polyprenyl-6-hydroxyphenol + S-Adenosyl-L-methionine <=> 2-Polyprenyl-6-methoxyphenol + S-Adenosyl-L-homocysteine (R08769, EC 2.1.1.222). Catalysed by 2-polyprenyl-6-hydroxyphenyl methylase / 3-demethylubiquinone-9 3-methyltransferase: ubiG (NYR63_01570).
6. 2-Polyprenyl-6-methoxyphenol <=> 2-Methoxy-6-all-trans-polyprenyl-1,4-benzoquinol. 2-Polyprenyl-6-methoxyphenol + Oxygen <=> 2-Methoxy-6-all-trans-polyprenyl-1,4-benzoquinol + H2O (R12658, EC 1.14.13.-). Catalysed by 2-octaprenyl-6-methoxyphenol hydroxylase: ubiH (NYR63_01820).
7. 2-Methoxy-6-all-trans-polyprenyl-1,4-benzoquinol <=> 5-Methoxy-2-methyl-3-(all-trans-polyprenyl)benzene-1,4-diol. S-Adenosyl-L-methionine + 2-Methoxy-6-all-trans-polyprenyl-1,4-benzoquinol <=> S-Adenosyl-L-homocysteine + 5-Methoxy-2-methyl-3-(all-trans-polyprenyl)benzene-1,4-diol (R09737, EC 2.1.1.201). Catalysed by demethylmenaquinone methyltransferase / 2-methoxy-6-polyprenyl-1,4-benzoquinol methylase: ubiE.
8. 5-Methoxy-2-methyl-3-(all-trans-polyprenyl)benzene-1,4-diol <=> 3-Demethylubiquinol. 5-Methoxy-2-methyl-3-(all-trans-polyprenyl)benzene-1,4-diol + Reduced acceptor + Oxygen <=> 3-Demethylubiquinol + Acceptor + H2O (R12067, EC 1.14.99.60). Catalysed by 3-demethoxyubiquinol 3-hydroxylase: NYR63_09600.
9. 3-Demethylubiquinol <=> Ubiquinol. S-Adenosyl-L-methionine + 3-Demethylubiquinol <=> S-Adenosyl-L-homocysteine + Ubiquinol (R12657, EC 2.1.1.64). Catalysed by 2-polyprenyl-6-hydroxyphenyl methylase / 3-demethylubiquinone-9 3-methyltransferase: ubiG.

## Methionine biosynthesis, aspartate => homoserine => methionine (module M00017, complete in this genome)
1. L-Aspartate <=> 4-Phospho-L-aspartate. Reaction R00480 (lysC, thrA), as in step 1 of module M00016.
2. 4-Phospho-L-aspartate <=> L-Aspartate 4-semialdehyde. Reaction R02291 (asd), as in step 2 of module M00016.
3. L-Aspartate 4-semialdehyde <=> L-Homoserine. L-Homoserine + NAD+ <=> L-Aspartate 4-semialdehyde + NADH + H+ (R01773, EC 1.1.1.3). Catalysed by bifunctional aspartokinase / homoserine dehydrogenase 1: thrA. Alternatively: L-Homoserine + NADP+ <=> L-Aspartate 4-semialdehyde + NADPH + H+ (R01775, EC 1.1.1.3). Catalysed by bifunctional aspartokinase / homoserine dehydrogenase 1: thrA.
4. L-Homoserine <=> O-Succinyl-L-homoserine. Succinyl-CoA + L-Homoserine <=> CoA + O-Succinyl-L-homoserine (R01777, EC 2.3.1.46). Catalysed by homoserine O-acetyltransferase/O-succinyltransferase: NYR63_02460.
5. O-Succinyl-L-homoserine <=> L-Cystathionine. O-Succinyl-L-homoserine + L-Cysteine <=> L-Cystathionine + Succinate (R03260, EC 2.5.1.48). Catalysed by cystathionine gamma-synthase: NYR63_03510.
6. From the product of step 3: L-Homoserine <=> O-Phospho-L-homoserine. ATP + L-Homoserine <=> ADP + O-Phospho-L-homoserine (R01771, EC 2.7.1.39). Catalysed by homoserine kinase: thrB (NYR63_01365).
7. O-Phospho-L-homoserine <=> L-Cystathionine. Reaction R13363. No gene is listed for this step.
8. L-Cystathionine <=> L-Homocysteine. L-Cystathionine + H2O <=> L-Homocysteine + Ammonia + Pyruvate (R01286, EC 4.4.1.13). Catalysed by cysteine-S-conjugate beta-lyase: metC (NYR63_01745).
9. L-Homocysteine <=> L-Methionine. 5-Methyltetrahydropteroyltri-L-glutamate + L-Homocysteine <=> Tetrahydropteroyltri-L-glutamate + L-Methionine (R04405, EC 2.1.1.14). Catalysed by 5-methyltetrahydropteroyltriglutamate--homocysteine methyltransferase: metE (NYR63_06015), NYR63_09170.

## Deoxyribonucleotide biosynthesis, ADP/GDP/CDP/UDP => dATP/dGTP/dCTP/dUTP (module M00053, complete in this genome)
1. ADP <=> dADP. dADP + Thioredoxin disulfide + H2O <=> Thioredoxin + ADP (R02017, EC 1.17.4.1). Catalysed by ribonucleoside-diphosphate reductase alpha chain: NYR63_00765, nrdA (NYR63_05220); ribonucleoside-diphosphate reductase beta chain: NYR63_00760, nrdB (NYR63_05225).
2. dADP <=> dATP. ATP + dADP <=> ADP + dATP (R01137, EC 2.7.4.6). Catalysed by nucleoside-diphosphate kinase: ndk (NYR63_01930).
3. New starting compound: GDP <=> dGDP. dGDP + Thioredoxin disulfide + H2O <=> GDP + Thioredoxin (R02019, EC 1.17.4.1). Catalysed by ribonucleoside-diphosphate reductase alpha chain: NYR63_00765, nrdA; ribonucleoside-diphosphate reductase beta chain: NYR63_00760, nrdB.
4. dGDP <=> dGTP. ATP + dGDP <=> ADP + dGTP (R01857, EC 2.7.4.6). Catalysed by nucleoside-diphosphate kinase: ndk.
5. New starting compound: CDP <=> dCDP. dCDP + Thioredoxin disulfide + H2O <=> Thioredoxin + CDP (R02024, EC 1.17.4.1). Catalysed by ribonucleoside-diphosphate reductase alpha chain: NYR63_00765, nrdA; ribonucleoside-diphosphate reductase beta chain: NYR63_00760, nrdB.
6. dCDP <=> dCTP. ATP + dCDP <=> ADP + dCTP (R02326, EC 2.7.4.6). Catalysed by nucleoside-diphosphate kinase: ndk.
7. New starting compound: UDP <=> dUDP. dUDP + Thioredoxin disulfide + H2O <=> Thioredoxin + UDP (R02018, EC 1.17.4.1). Catalysed by ribonucleoside-diphosphate reductase alpha chain: NYR63_00765, nrdA; ribonucleoside-diphosphate reductase beta chain: NYR63_00760, nrdB.
8. dUDP <=> dUTP. ATP + dUDP <=> ADP + dUTP (R02331, EC 2.7.4.6). Catalysed by nucleoside-diphosphate kinase: ndk.

## Gluconeogenesis, oxaloacetate => fructose-6P (module M00003, complete in this genome)
1. Oxaloacetate <=> Phosphoenolpyruvate. ATP + Oxaloacetate <=> ADP + Phosphoenolpyruvate + CO2 (R00341, EC 4.1.1.49). Catalysed by phosphoenolpyruvate carboxykinase (ATP): pckA (NYR63_04310).
2. Phosphoenolpyruvate <=> 2-Phospho-D-glycerate. 2-Phospho-D-glycerate <=> Phosphoenolpyruvate + H2O (R00658, EC 4.2.1.11). Catalysed by enolase 1/2/3: eno (NYR63_05785).
3. 2-Phospho-D-glycerate <=> 3-Phospho-D-glycerate (R01518, EC 5.4.2.11). Catalysed by 2,3-bisphosphoglycerate-dependent phosphoglycerate mutase: NYR63_04535.
4. 3-Phospho-D-glycerate <=> 3-Phospho-D-glyceroyl phosphate. ATP + 3-Phospho-D-glycerate <=> ADP + 3-Phospho-D-glyceroyl phosphate (R01512, EC 2.7.2.3). Catalysed by phosphoglycerate kinase: NYR63_06585.
5. 3-Phospho-D-glyceroyl phosphate <=> D-Glyceraldehyde 3-phosphate. D-Glyceraldehyde 3-phosphate + Orthophosphate + NAD+ <=> 3-Phospho-D-glyceroyl phosphate + NADH + H+ (R01061, EC 1.2.1.12). Catalysed by glyceraldehyde 3-phosphate dehydrogenase (phosphorylating): gap (NYR63_02425).
6. D-Glyceraldehyde 3-phosphate <=> Glycerone phosphate (R01015, EC 5.3.1.1). Catalysed by triosephosphate isomerase (TIM): tpiA (NYR63_10645).
7. Glycerone phosphate + D-Glyceraldehyde 3-phosphate <=> D-Fructose 1,6-bisphosphate. D-Fructose 1,6-bisphosphate <=> Glycerone phosphate + D-Glyceraldehyde 3-phosphate (R01068, EC 4.1.2.13). Catalysed by fructose-bisphosphate aldolase, class II: fbaA (NYR63_06580).
8. D-Fructose 1,6-bisphosphate <=> D-Fructose 6-phosphate. D-Fructose 1,6-bisphosphate + H2O <=> D-Fructose 6-phosphate + Orthophosphate (R00762, EC 3.1.3.11). Catalysed by fructose-1,6-bisphosphatase II: glpX (NYR63_03235); fructose-1,6-bisphosphatase I: fbp (NYR63_07535).

## Siroheme biosynthesis, glutamyl-tRNA => siroheme (module M00846, complete in this genome)
1. L-Glutamyl-tRNA(Glu) <=> (S)-4-Amino-5-oxopentanoate. Reaction R04109 (hemA), as in step 2 of module M00121.
2. (S)-4-Amino-5-oxopentanoate <=> 5-Aminolevulinate. Reaction R02272 (hemL), as in step 3 of module M00121.
3. 5-Aminolevulinate <=> Porphobilinogen. Reaction R00036 (hemB), as in step 4 of module M00121.
4. Porphobilinogen <=> Hydroxymethylbilane. Reaction R00084 (hemC), as in step 5 of module M00121.
5. Hydroxymethylbilane <=> Uroporphyrinogen III. Reaction R03165 (NYR63_05300), as in step 6 of module M00121.
6. Uroporphyrinogen III <=> Precorrin 2. 2 S-Adenosyl-L-methionine + Uroporphyrinogen III <=> 2 S-Adenosyl-L-homocysteine + Precorrin 2 (R03194, EC 2.1.1.107). Catalysed by uroporphyrin-III C-methyltransferase / precorrin-2 dehydrogenase / sirohydrochlorin ferrochelatase: cysG (NYR63_10240); uroporphyrin-III C-methyltransferase: NYR63_05295.
7. Precorrin 2 <=> Sirohydrochlorin. Precorrin 2 + NAD+ <=> Sirohydrochlorin + NADH + H+ (R03947, EC 1.3.1.76). Catalysed by uroporphyrin-III C-methyltransferase / precorrin-2 dehydrogenase / sirohydrochlorin ferrochelatase: cysG.
8. Sirohydrochlorin <=> Siroheme. Siroheme + 2 H+ <=> Fe2+ + Sirohydrochlorin (R02864, EC 4.99.1.4). Catalysed by uroporphyrin-III C-methyltransferase / precorrin-2 dehydrogenase / sirohydrochlorin ferrochelatase: cysG.

## PreQ1 biosynthesis, GTP => 7-Aminomethyl-7-deazaguanine (module M00988, complete in this genome)
1. GTP <=> Formamidopyrimidine nucleoside triphosphate. Reaction R00428 (folE), as in step 1 of module M00126.
2. Formamidopyrimidine nucleoside triphosphate <=> 2,5-Diaminopyrimidine nucleoside triphosphate. Reaction R05046 (folE), as in step 2 of module M00126.
3. 2,5-Diaminopyrimidine nucleoside triphosphate <=> 2,5-Diamino-6-(5'-triphosphoryl-3',4'-trihydroxy-2'-oxopentyl)-amino-4-oxopyrimidine. Reaction R05048 (folE), as in step 3 of module M00126.
4. 2,5-Diamino-6-(5'-triphosphoryl-3',4'-trihydroxy-2'-oxopentyl)-amino-4-oxopyrimidine <=> 7,8-Dihydroneopterin 3'-triphosphate. Reaction R04639 (folE), as in step 4 of module M00126.
5. 7,8-Dihydroneopterin 3'-triphosphate <=> 6-Carboxy-5,6,7,8-tetrahydropterin. 7,8-Dihydroneopterin 3'-triphosphate + H2O <=> 6-Carboxy-5,6,7,8-tetrahydropterin + Acetaldehyde + Triphosphate (R09959, EC 4.1.2.50). Catalysed by 6-pyruvoyltetrahydropterin/6-carboxytetrahydropterin synthase: queD (NYR63_05710).
6. 6-Carboxy-5,6,7,8-tetrahydropterin <=> 7-Carboxy-7-carbaguanine. 6-Carboxy-5,6,7,8-tetrahydropterin <=> 7-Carboxy-7-carbaguanine + Ammonia (R10002, EC 4.3.99.3). Catalysed by 7-carboxy-7-deazaguanine synthase: NYR63_05715.
7. 7-Carboxy-7-carbaguanine <=> 7-Cyano-7-carbaguanine. 2 ATP + Ammonia + 7-Carboxy-7-carbaguanine <=> 2 AMP + 2 Diphosphate + 7-Cyano-7-carbaguanine (R09978, EC 6.3.4.20). Catalysed by 7-cyano-7-deazaguanine synthase: queC (NYR63_05705).
8. 7-Cyano-7-carbaguanine <=> 7-Aminomethyl-7-carbaguanine. 7-Aminomethyl-7-carbaguanine + 2 NADP+ <=> 7-Cyano-7-carbaguanine + 2 NADPH + 2 H+ (R07605, EC 1.7.1.13). Catalysed by 7-cyano-7-deazaguanine reductase: queF (NYR63_04595).

## Shikimate pathway, phosphoenolpyruvate + erythrose-4P => chorismate (module M00022, complete in this genome)
1. Phosphoenolpyruvate + D-Erythrose 4-phosphate <=> 2-Dehydro-3-deoxy-D-arabino-heptonate 7-phosphate. Phosphoenolpyruvate + D-Erythrose 4-phosphate + H2O <=> 2-Dehydro-3-deoxy-D-arabino-heptonate 7-phosphate + Orthophosphate (R01826, EC 2.5.1.54). Catalysed by 3-deoxy-7-phosphoheptulonate synthase: NYR63_00980, aroG (NYR63_03215).
2. 2-Dehydro-3-deoxy-D-arabino-heptonate 7-phosphate <=> 3-Dehydroquinate. 2-Dehydro-3-deoxy-D-arabino-heptonate 7-phosphate <=> 3-Dehydroquinate + Orthophosphate (R03083, EC 4.2.3.4). Catalysed by 3-dehydroquinate synthase: aroB (NYR63_01020).
3. 3-Dehydroquinate <=> 3-Dehydroshikimate. 3-Dehydroquinate <=> 3-Dehydroshikimate + H2O (R03084, EC 4.2.1.10). Catalysed by 3-dehydroquinate dehydratase II: aroQ (NYR63_10345).
4. 3-Dehydroshikimate <=> Shikimate. Shikimate + NADP+ <=> 3-Dehydroshikimate + NADPH + H+ (R02413, EC 1.1.1.25). Catalysed by shikimate dehydrogenase: aroE (NYR63_05930).
5. Shikimate <=> Shikimate 3-phosphate. ATP + Shikimate <=> ADP + Shikimate 3-phosphate (R02412, EC 2.7.1.71). Catalysed by shikimate kinase: aroK (NYR63_01025).
6. Shikimate 3-phosphate <=> 5-O-(1-Carboxyvinyl)-3-phosphoshikimate. Phosphoenolpyruvate + Shikimate 3-phosphate <=> Orthophosphate + 5-O-(1-Carboxyvinyl)-3-phosphoshikimate (R03460, EC 2.5.1.19). Catalysed by 3-phosphoshikimate 1-carboxyvinyltransferase: aroA (NYR63_03590).
7. 5-O-(1-Carboxyvinyl)-3-phosphoshikimate <=> Chorismate. 5-O-(1-Carboxyvinyl)-3-phosphoshikimate <=> Chorismate + Orthophosphate (R01714, EC 4.2.3.5). Catalysed by chorismate synthase: aroC (NYR63_03825).

## UDP-MurNAc biosynthesis, Fru-6P => UDP-MurNAc (module M00995, complete in this genome)
1. D-Fructose 6-phosphate <=> D-Glucosamine 6-phosphate. L-Glutamine + D-Fructose 6-phosphate <=> L-Glutamate + D-Glucosamine 6-phosphate (R00768, EC 2.6.1.16). Catalysed by glutamine---fructose-6-phosphate transaminase (isomerizing): glmS (NYR63_08820).
2. D-Glucosamine 6-phosphate <=> alpha-D-Glucosamine 1-phosphate. alpha-D-Glucosamine 1-phosphate <=> D-Glucosamine 6-phosphate (R02060, EC 5.4.2.10). Catalysed by phosphoglucosamine mutase: glmM (NYR63_07680).
3. alpha-D-Glucosamine 1-phosphate <=> N-Acetyl-alpha-D-glucosamine 1-phosphate. Acetyl-CoA + alpha-D-Glucosamine 1-phosphate <=> CoA + N-Acetyl-alpha-D-glucosamine 1-phosphate (R05332, EC 2.3.1.157). Catalysed by bifunctional UDP-N-acetylglucosamine pyrophosphorylase / glucosamine-1-phosphate N-acetyltransferase: glmU (NYR63_03060).
4. N-Acetyl-alpha-D-glucosamine 1-phosphate <=> UDP-N-acetyl-alpha-D-glucosamine. UTP + N-Acetyl-alpha-D-glucosamine 1-phosphate <=> Diphosphate + UDP-N-acetyl-alpha-D-glucosamine (R00416, EC 2.7.7.23). Catalysed by bifunctional UDP-N-acetylglucosamine pyrophosphorylase / glucosamine-1-phosphate N-acetyltransferase: glmU.
5. UDP-N-acetyl-alpha-D-glucosamine <=> UDP-N-acetyl-3-(1-carboxyvinyl)-D-glucosamine. Phosphoenolpyruvate + UDP-N-acetyl-alpha-D-glucosamine <=> UDP-N-acetyl-3-(1-carboxyvinyl)-D-glucosamine + Orthophosphate (R00660, EC 2.5.1.7). Catalysed by UDP-N-acetylglucosamine 1-carboxyvinyltransferase: murA (NYR63_06805).
6. UDP-N-acetyl-3-(1-carboxyvinyl)-D-glucosamine <=> UDP-N-acetylmuramate. UDP-N-acetylmuramate + NAD+ <=> UDP-N-acetyl-3-(1-carboxyvinyl)-D-glucosamine + NADH + H+ (R03191, EC 1.3.1.98). Catalysed by UDP-N-acetylmuramate dehydrogenase: murB (NYR63_10275). Alternatively: UDP-N-acetylmuramate + NADP+ <=> UDP-N-acetyl-3-(1-carboxyvinyl)-D-glucosamine + NADPH + H+ (R03192, EC 1.3.1.98). Catalysed by UDP-N-acetylmuramate dehydrogenase: murB.

## Tryptophan biosynthesis, chorismate => tryptophan (module M00023, complete in this genome)
1. Chorismate <=> Anthranilate. Chorismate + Ammonia <=> Anthranilate + Pyruvate + H2O (R00985, EC 4.1.3.27). Catalysed by anthranilate synthase component I: NYR63_06055; anthranilate synthase component II: NYR63_06060. Alternatively: Chorismate + L-Glutamine <=> Anthranilate + Pyruvate + L-Glutamate (R00986, EC 4.1.3.27). Catalysed by anthranilate synthase component I: NYR63_06055; anthranilate synthase component II: NYR63_06060.
2. Anthranilate <=> N-(5-Phospho-D-ribosyl)anthranilate. N-(5-Phospho-D-ribosyl)anthranilate + Diphosphate <=> Anthranilate + 5-Phospho-alpha-D-ribose 1-diphosphate (R01073, EC 2.4.2.18). Catalysed by anthranilate phosphoribosyltransferase: trpD (NYR63_06065).
3. N-(5-Phospho-D-ribosyl)anthranilate <=> 1-(2-Carboxyphenylamino)-1-deoxy-D-ribulose 5-phosphate (R03509, EC 5.3.1.24). Catalysed by indole-3-glycerol phosphate synthase / phosphoribosylanthranilate isomerase: trpCF (NYR63_04670).
4. 1-(2-Carboxyphenylamino)-1-deoxy-D-ribulose 5-phosphate <=> Indoleglycerol phosphate. 1-(2-Carboxyphenylamino)-1-deoxy-D-ribulose 5-phosphate <=> Indoleglycerol phosphate + CO2 + H2O (R03508, EC 4.1.1.48). Catalysed by indole-3-glycerol phosphate synthase / phosphoribosylanthranilate isomerase: trpCF.
5. Indoleglycerol phosphate <=> L-Tryptophan. L-Serine + Indoleglycerol phosphate <=> L-Tryptophan + D-Glyceraldehyde 3-phosphate + H2O (R02722, EC 4.2.1.20). Catalysed by tryptophan synthase alpha chain: trpA (NYR63_02595); tryptophan synthase beta chain: trpB (NYR63_02590).

## Citrate cycle, second carbon oxidation, 2-oxoglutarate => oxaloacetate (module M00011, complete in this genome)
1. 2-Oxoglutarate + Enzyme N6-(lipoyl)lysine => [Dihydrolipoyllysine-residue succinyltransferase] S-succinyldihydrolipoyllysine. 2-Oxoglutarate + Thiamin diphosphate <=> 3-Carboxy-1-hydroxypropyl-ThPP + CO2 (R00621, EC 1.2.4.2). Catalysed by 2-oxoglutarate dehydrogenase E1 component: sucA (NYR63_02525). Then: 3-Carboxy-1-hydroxypropyl-ThPP + Enzyme N6-(lipoyl)lysine <=> [Dihydrolipoyllysine-residue succinyltransferase] S-succinyldihydrolipoyllysine + Thiamin diphosphate (R03316, EC 1.2.4.2). Catalysed by 2-oxoglutarate dehydrogenase E1 component: sucA. Alternatively: 2-Oxoglutarate + Enzyme N6-(lipoyl)lysine <=> [Dihydrolipoyllysine-residue succinyltransferase] S-succinyldihydrolipoyllysine + CO2 (R01700, EC 1.2.4.2). Catalysed by 2-oxoglutarate dehydrogenase E1 component: sucA.
2. [Dihydrolipoyllysine-residue succinyltransferase] S-succinyldihydrolipoyllysine => Succinyl-CoA + Enzyme N6-(dihydrolipoyl)lysine. Succinyl-CoA + Enzyme N6-(dihydrolipoyl)lysine <=> CoA + [Dihydrolipoyllysine-residue succinyltransferase] S-succinyldihydrolipoyllysine (R02570, EC 2.3.1.61). Catalysed by 2-oxoglutarate dehydrogenase E2 component (dihydrolipoamide succinyltransferase): odhB (NYR63_02520).
3. Enzyme N6-(dihydrolipoyl)lysine <=> Enzyme N6-(lipoyl)lysine. Enzyme N6-(dihydrolipoyl)lysine + NAD+ <=> Enzyme N6-(lipoyl)lysine + NADH + H+ (R07618, EC 1.8.1.4). Catalysed by dihydrolipoyl dehydrogenase: lpdA (NYR63_04060).
4. Succinyl-CoA <=> Succinate. ATP + Succinate + CoA <=> ADP + Orthophosphate + Succinyl-CoA (R00405, EC 6.2.1.5). Catalysed by succinyl-CoA synthetase alpha subunit: sucD (NYR63_02505); succinyl-CoA synthetase beta subunit: sucC (NYR63_02510).
5. Succinate <=> Fumarate. Quinone + Succinate <=> Hydroquinone + Fumarate (R02164, EC 1.3.5.1). Catalysed by succinate dehydrogenase flavoprotein subunit: frdA (NYR63_08200); succinate dehydrogenase iron-sulfur subunit: NYR63_08195; succinate dehydrogenase subunit C: frdC (NYR63_08190); succinate dehydrogenase subunit D: frdD (NYR63_08185).
6. Fumarate <=> (S)-Malate. (S)-Malate <=> Fumarate + H2O (R01082, EC 4.2.1.2). Catalysed by fumarate hydratase, class II: fumC (NYR63_09655).
7. (S)-Malate <=> Oxaloacetate. (S)-Malate + NAD+ <=> Oxaloacetate + NADH + H+ (R00342, EC 1.1.1.37). Catalysed by malate dehydrogenase: mdh (NYR63_06855). Alternatively: (S)-Malate + Quinone <=> Oxaloacetate + Hydroquinone (R00361, EC 1.1.5.4). Catalysed by malate dehydrogenase (quinone): mqo (NYR63_07915).

## Pyrimidine deoxyribonucleotide biosynthesis, UDP => dTTP (module M00938, complete in this genome)
1. UDP <=> dUDP. Reaction R02018 (NYR63_00765, nrdA, NYR63_00760, nrdB), as in step 7 of module M00053.
2. dUDP <=> dUTP. Reaction R02331 (ndk), as in step 8 of module M00053.
3. dUTP <=> dUMP. dUTP + H2O <=> dUMP + Diphosphate (R02100, EC 3.6.1.23). Catalysed by dUTP diphosphatase: dut (NYR63_10840).
4. dUMP <=> dTMP. dUMP + 5,10-Methylenetetrahydrofolate <=> Dihydrofolate + dTMP (R02101, EC 2.1.1.45). Catalysed by thymidylate synthase: NYR63_00600.
5. dTMP <=> dTDP. ATP + dTMP <=> ADP + dTDP (R02094, EC 2.7.4.9). Catalysed by dTMP kinase: tmk (NYR63_09950).
6. dTDP <=> dTTP. ATP + dTDP <=> ADP + dTTP (R02093, EC 2.7.4.6). Catalysed by nucleoside-diphosphate kinase: ndk.

## Ornithine biosynthesis, glutamate => ornithine (module M00028, complete in this genome)
1. L-Glutamate <=> N-Acetyl-L-glutamate. Acetyl-CoA + L-Glutamate <=> CoA + N-Acetyl-L-glutamate (R00259, EC 2.3.1.1). Catalysed by amino-acid N-acetyltransferase: argA (NYR63_03585).
2. N-Acetyl-L-glutamate <=> N-Acetyl-L-glutamate 5-phosphate. ATP + N-Acetyl-L-glutamate <=> ADP + N-Acetyl-L-glutamate 5-phosphate (R02649, EC 2.7.2.8). Catalysed by acetylglutamate kinase: argB (NYR63_01330).
3. N-Acetyl-L-glutamate 5-phosphate <=> N-Acetyl-L-glutamate 5-semialdehyde. N-Acetyl-L-glutamate 5-semialdehyde + Orthophosphate + NADP+ <=> N-Acetyl-L-glutamate 5-phosphate + NADPH + H+ (R03443, EC 1.2.1.38). Catalysed by N-acetyl-gamma-glutamyl-phosphate reductase: argC (NYR63_01325).
4. N-Acetyl-L-glutamate 5-semialdehyde <=> N-Acetylornithine. N-Acetylornithine + 2-Oxoglutarate <=> N-Acetyl-L-glutamate 5-semialdehyde + L-Glutamate (R02283, EC 2.6.1.11). Catalysed by acetylornithine/N-succinyldiaminopimelate aminotransferase: NYR63_01335.
5. N-Acetylornithine <=> L-Ornithine. N-Acetylornithine + H2O <=> Acetate + L-Ornithine (R00669, EC 3.5.1.16). Catalysed by acetylornithine deacetylase: argE (NYR63_05665).

## Guanine ribonucleotide biosynthesis, IMP => GDP,GTP (module M00050, complete in this genome)
1. IMP <=> Xanthosine 5'-phosphate. IMP + NAD+ + H2O <=> Xanthosine 5'-phosphate + NADH + H+ (R01130, EC 1.1.1.205). Catalysed by IMP dehydrogenase: guaB (NYR63_03090).
